C. militaris model reconstucted from yeast model (sysbiomics/Cordyceps_militaris-GEM): Reactions with no subsystem (part 2 of 10)
Organism: an organism or community that the file does not name
1431 reactions and 746 genes.

172. PE (1-18:1, 2-16:1) diacylglycerol (1-16:1, 2-16:1) acyltransferase, ER membrane, EC 2.3.1.158
   diglyceride (1-16:1, 2-16:1) + phosphatidylethanolamine (1-18:1, 2-16:1) <=> triglyceride (1-16:1, 2-16:1, 3-16:1) + 1-acylglycerophosphoethanolamine (18:1)  (cytoplasm)
   Genes: CCM_06662 or CCM_01242
   Note: Included by getModelFromHomology

173. PC (1-16:0, 2-16:1) diacylglycerol (1-16:1, 2-16:1) acyltransferase, ER membrane, EC 2.3.1.158
   diglyceride (1-16:1, 2-16:1) + phosphatidylcholine (1-16:0, 2-16:1) <=> triglyceride (1-16:1, 2-16:1, 3-16:1) + 1-acylglycerophosphocholine (16:0)  (cytoplasm)
   Genes: CCM_06662 or CCM_01242
   Note: Included by getModelFromHomology

174. PC (1-16:1, 2-16:1) diacylglycerol (1-16:1, 2-16:1) acyltransferase, ER membrane, EC 2.3.1.158
   diglyceride (1-16:1, 2-16:1) + phosphatidylcholine (1-16:1, 2-16:1) <=> triglyceride (1-16:1, 2-16:1, 3-16:1) + 1-acylglycerophosphocholine (16:1)  (cytoplasm)
   Genes: CCM_06662 or CCM_01242
   Note: Included by getModelFromHomology

175. PC (1-18:0, 2-16:1) diacylglycerol (1-16:1, 2-16:1) acyltransferase, ER membrane, EC 2.3.1.158
   diglyceride (1-16:1, 2-16:1) + phosphatidylcholine (1-18:0, 2-16:1) <=> triglyceride (1-16:1, 2-16:1, 3-16:1) + 1-acylglycerophosphocholine (18:0)  (cytoplasm)
   Genes: CCM_06662 or CCM_01242
   Note: Included by getModelFromHomology

176. PC (1-18:1, 2-16:1) diacylglycerol (1-16:1, 2-16:1) acyltransferase, ER membrane, EC 2.3.1.158
   diglyceride (1-16:1, 2-16:1) + phosphatidylcholine (1-18:1, 2-16:1) <=> triglyceride (1-16:1, 2-16:1, 3-16:1) + 1-acylglycerophosphocholine (18:1)  (cytoplasm)
   Genes: CCM_06662 or CCM_01242
   Note: Included by getModelFromHomology

177. TAG lipase (1-16:1, 2-16:1, 3-16:1), lipid particle, EC 3.1.1.-, 3.1.1.3
   H2O + triglyceride (1-16:1, 2-16:1, 3-16:1) => H+ + palmitoleate + diglyceride (1-16:1, 2-16:1)  (cytoplasm)
   Genes: CCM_08202
   Note: Included by getModelFromHomology

178. diacylglycerol acyltransferase (1-16:1, 2-16:1, 3-18:0), ER membrane, EC 2.3.1.22, 2.3.1.26, 2.3.1.20
   stearoyl-CoA + diglyceride (1-16:1, 2-16:1) => CoA + triglyceride (1-16:1, 2-16:1, 3-18:0)  (cytoplasm)
   Genes: CCM_07840
   Note: Included by getModelFromHomology

179. TAG lipase (1-16:1, 2-16:1, 3-18:0), lipid particle, EC 3.1.1.-, 3.1.1.3
   H2O + triglyceride (1-16:1, 2-16:1, 3-18:0) => H+ + stearate + diglyceride (1-16:1, 2-16:1)  (cytoplasm)
   Genes: CCM_08202
   Note: Included by getModelFromHomology

180. fatty-acid--CoA ligase (octadecanoate), ER membrane, EC 6.2.1.3
   ATP + CoA + stearate <=> AMP + diphosphate + stearoyl-CoA  (cytoplasm)
   Genes: CCM_05072 or CCM_05216 or CCM_05423 or CCM_05690 or CCM_06701 or CCM_07930 or CCM_08889
   Note: Included by getModelFromHomology

181. elongase II or III (3-oxoicosanoyl-CoA), EC 2.3.1.199
   H+ + malonyl-CoA + stearoyl-CoA => CO2 + CoA + 3-oxoicosanoyl-CoA  (cytoplasm)
   Genes: CCM_00603 or CCM_01518 or CCM_01811 or CCM_09346 or CCM_03752
   Note: Included by getModelFromHomology

182. B-ketoacyl-CoA reductase (3-hydroxyicosanoyl-CoA), EC 1.1.1.330
   H+ + NADPH + 3-oxoicosanoyl-CoA => NADP(+) + 3-hydroxyicosanoyl-CoA  (cytoplasm)
   Genes: CCM_09322
   Note: Included by getModelFromHomology

183. B-hydroxyacyl-CoA dehydratase (trans-icos-2-enoyl-CoA), EC 4.2.1.134
   3-hydroxyicosanoyl-CoA <=> H2O + trans-icos-2-enoyl-CoA  (cytoplasm)
   Genes: CCM_01449
   Note: essential reactions for C. militaris growth

184. trans-2-enoyl-CoA reductase (n-C20:0CoA), EC 1.3.1.93
   H+ + NADPH + trans-icos-2-enoyl-CoA => NADP(+) + icosanoyl-CoA  (cytoplasm)
   Genes: CCM_05177
   Note: essential reactions for C. militaris growth

185. elongase II or III (3-oxodocosanoyl-CoA), EC 2.3.1.199
   H+ + malonyl-CoA + icosanoyl-CoA => CO2 + CoA + 3-oxodocosanoyl-CoA  (cytoplasm)
   Genes: CCM_00603 or CCM_01518 or CCM_01811 or CCM_09346 or CCM_03752
   Note: Included by getModelFromHomology

186. B-ketoacyl-CoA reductase (3-hydroxydocosanoyl-CoA), EC 1.1.1.330
   H+ + NADPH + 3-oxodocosanoyl-CoA => NADP(+) + 3-hydroxydocosanoyl-CoA  (cytoplasm)
   Genes: CCM_09322
   Note: Included by getModelFromHomology

187. B-hydroxyacyl-CoA dehydratase (trans-docos-2-enoyl-CoA), EC 4.2.1.134
   3-hydroxydocosanoyl-CoA <=> H2O + trans-docos-2-enoyl-CoA  (cytoplasm)
   Genes: CCM_01449
   Note: essential reactions for C. militaris growth

188. trans-2-enoyl-CoA reductase (n-C22:0CoA), EC 1.3.1.93
   H+ + NADPH + trans-docos-2-enoyl-CoA => NADP(+) + docosanoyl-CoA  (cytoplasm)
   Genes: CCM_05177
   Note: essential reactions for C. militaris growth

189. elongase II or III (3-oxotetracosanoyl-CoA), EC 2.3.1.199
   H+ + malonyl-CoA + docosanoyl-CoA => CO2 + CoA + 3-oxotetracosanoyl-CoA  (cytoplasm)
   Genes: CCM_00603 or CCM_01518 or CCM_01811 or CCM_09346 or CCM_03752
   Note: Included by getModelFromHomology

190. B-ketoacyl-CoA reductase (3-hydroxytetracosanoyl-CoA), EC 1.1.1.330
   H+ + NADPH + 3-oxotetracosanoyl-CoA => NADP(+) + 3-hydroxytetracosanoyl-CoA  (cytoplasm)
   Genes: CCM_09322
   Note: Included by getModelFromHomology

191. B-hydroxyacyl-CoA dehydratase (trans-tetracos-2-enoyl-CoA), EC 4.2.1.134
   3-hydroxytetracosanoyl-CoA <=> H2O + trans-tetracos-2-enoyl-CoA  (cytoplasm)
   Genes: CCM_01449
   Note: essential reactions for C. militaris growth

192. trans-2-enoyl-CoA reductase (n-C24:0CoA), EC 1.3.1.93
   H+ + NADPH + trans-tetracos-2-enoyl-CoA => NADP(+) + tetracosanoyl-CoA  (cytoplasm)
   Genes: CCM_05177
   Note: essential reactions for C. militaris growth

193. elongase III (3-oxohexacosanoyl-CoA), EC 2.3.1.199
   H+ + malonyl-CoA + tetracosanoyl-CoA => 3-oxohexacosanoyl-CoA + CO2 + CoA  (cytoplasm)
   Genes: CCM_00603 or CCM_01518 or CCM_01811 or CCM_09346 or CCM_03752
   Note: Included by getModelFromHomology

194. B-ketoacyl-CoA reductase ((S)-3-hydroxyhexacosanoyl-CoA), EC 1.1.1.330
   3-oxohexacosanoyl-CoA + H+ + NADPH => (S)-3-hydroxyhexacosanoyl-CoA + NADP(+)  (cytoplasm)
   Genes: CCM_09322
   Note: Included by getModelFromHomology

195. fatty-acid--CoA ligase (lignoceric acid), cell envelope, EC 6.2.1.3
   ATP + CoA + lignoceric acid <=> AMP + diphosphate + tetracosanoyl-CoA  (cytoplasm)
   Genes: CCM_05072 or CCM_05216 or CCM_05423 or CCM_05690 or CCM_06701 or CCM_07930 or CCM_08889
   Note: essential reactions for C. militaris growth

196. cmt_ceramide-1_c
   sphinganine + tetracosanoyl-CoA => CoA + H+ + Phytoceramide  (cytoplasm)
   Genes: CCM_00967 or CCM_01351 or CCM_05215
   Note: essential reactions for C. militaris growth

197. cmt_ceramide-7_c
   Phytoceramide => phytosphingosine + lignoceric acid  (cytoplasm)
   Genes: CCM_08188
   Note: essential reactions for C. militaris growth

198. cmt_ceramide-5_c
   sphinganine + lignoceric acid => Phytoceramide  (cytoplasm)
   Genes: CCM_00967 or CCM_01351 or CCM_05215
   Note: essential reactions for C. militaris growth

199. cmt_ceramide-8_c
   Phytoceramide => phytosphingosine + cerotic acid  (cytoplasm)
   Genes: CCM_08188
   Note: essential reactions for C. militaris growth

200. phytoceramidase, EC 1.14.14.-
   phytosphingosine + cerotic acid => ceramide-2 (C26)  (cytoplasm)
   Genes: CCM_00967 or CCM_01351 or CCM_05215
   Note: intersect reactions between C. militaris and yeast based on KEGGID

201. ceramide-3 synthase (26C), EC 1.-.-.-
   ceramide-2 (C26) + H+ + NADPH + oxygen => ceramide-3 (C26) + H2O + NADP(+)  (cytoplasm)
   Genes: CCM_01655
   Note: Included by getModelFromHomology

202. ceramide-4 synthase (26C), EC 1.-.-.-
   ceramide-3 (C26) + H+ + NADPH + oxygen => ceramide-4 (C26) + H2O + NADP(+)  (cytoplasm)
   Genes: CCM_01655
   Note: Included by getModelFromHomology

203. cmt_ceramide-6_c
   sphinganine + cerotic acid => Phytoceramide  (cytoplasm)
   Genes: CCM_00967 or CCM_01351 or CCM_05215
   Note: essential reactions for C. militaris growth

204. cmt_sphingomyelin-1_c
   CDP-choline + Phytoceramide => CMP + H+ + Sphingomyelin  (cytoplasm)
   Genes: CCM_03250 or CCM_07652
   Note: essential reactions for C. militaris growth

205. cmt_ceramide-10_c
   phytosphingosine + cerotic acid => Phytoceramide  (cytoplasm)
   Genes: CCM_00967 or CCM_01351 or CCM_05215
   Note: essential reactions for C. militaris growth

206. ceramide-2 synthase (26C), EC 2.3.1.24
   phytosphingosine + hexacosanoyl-CoA => ceramide-2 (C26) + CoA + H+  (cytoplasm)
   Genes: CCM_00967 or CCM_01351 or CCM_05215
   Note: intersect reactions between C. militaris and yeast based on KEGGID

207. cmt_ceramide-3_c
   phytosphingosine + tetracosanoyl-CoA => CoA + H+ + Phytoceramide  (cytoplasm)
   Genes: CCM_00967 or CCM_01351 or CCM_05215
   Note: essential reactions for C. militaris growth

208. cmt_ceramide-4_c
   phytosphingosine + hexacosanoyl-CoA => CoA + H+ + Phytoceramide  (cytoplasm)
   Genes: CCM_00967 or CCM_01351 or CCM_05215
   Note: essential reactions for C. militaris growth

209. cmt_ceramide-9_c
   phytosphingosine + lignoceric acid => Phytoceramide  (cytoplasm)
   Genes: CCM_00967 or CCM_01351 or CCM_05215
   Note: essential reactions for C. militaris growth

210. fatty-acid--CoA ligase (arachidate), cell envelope, EC 6.2.1.3
   ATP + CoA + arachidate <=> AMP + diphosphate + icosanoyl-CoA  (cytoplasm)
   Genes: CCM_05072 or CCM_05216 or CCM_05423 or CCM_05690 or CCM_06701 or CCM_07930 or CCM_08889
   Note: essential reactions for C. militaris growth

211. stearoyl-CoA desaturase (n-C18:0CoA -> n-C18:1CoA), ER membrane, EC 1.14.19.1
   H+ + NADH + oxygen + stearoyl-CoA => 2 H2O + NAD + oleoyl-CoA  (cytoplasm)
   Genes: CCM_02537
   Note: Included by getModelFromHomology

212. fatty-acid--CoA ligase (octadecenoate), ER membrane, EC 6.2.1.3
   ATP + CoA + oleate <=> AMP + diphosphate + oleoyl-CoA  (cytoplasm)
   Genes: CCM_05072 or CCM_05216 or CCM_05423 or CCM_05690 or CCM_06701 or CCM_07930 or CCM_08889
   Note: Included by getModelFromHomology

213. 1-acyl-sn-glycerol-3-phosphate acyltransferase (1-16:0, 2-18:1), ER membrane, EC 2.3.1.51, 3.1.1.3, 2.3.1.23
   oleoyl-CoA + 1-acyl-sn-glycerol 3-phosphate (16:0) => CoA + phosphatidate (1-16:0, 2-18:1)  (cytoplasm)
   Genes: CCM_08202 or CCM_05827
   Note: Included by getModelFromHomology

214. PA phosphatase (1-16:0, 2-18:1), ER membrane, EC 3.1.3.4, 3.1.3.81, 3.1.3.-
   H2O + phosphatidate (1-16:0, 2-18:1) => phosphate + diglyceride (1-16:0, 2-18:1)  (cytoplasm)
   Genes: CCM_01708 or CCM_05427
   Note: Included by getModelFromHomology

215. diacylglycerol acyltransferase (1-16:0, 2-18:1, 3-16:0), ER membrane, EC 2.3.1.22, 2.3.1.26, 2.3.1.20
   palmitoyl-CoA + diglyceride (1-16:0, 2-18:1) => CoA + triglyceride (1-16:0, 2-18:1, 3-16:0)  (cytoplasm)
   Genes: CCM_07840
   Note: Included by getModelFromHomology

216. TAG lipase (1-16:0, 2-18:1, 3-16:0), lipid particle, EC 3.1.1.-, 3.1.1.3
   H2O + triglyceride (1-16:0, 2-18:1, 3-16:0) => H+ + palmitate + diglyceride (1-16:0, 2-18:1)  (cytoplasm)
   Genes: CCM_08202
   Note: Included by getModelFromHomology

217. diacylglycerol acyltransferase (1-16:0, 2-18:1, 3-16:1), ER membrane, EC 2.3.1.22, 2.3.1.26, 2.3.1.20
   palmitoleoyl-CoA(4-) + diglyceride (1-16:0, 2-18:1) => CoA + triglyceride (1-16:0, 2-18:1, 3-16:1)  (cytoplasm)
   Genes: CCM_07840
   Note: Included by getModelFromHomology

218. PE (1-16:0, 2-16:1) diacylglycerol (1-16:0, 2-18:1) acyltransferase, ER membrane, EC 2.3.1.158
   diglyceride (1-16:0, 2-18:1) + phosphatidylethanolamine (1-16:0, 2-16:1) <=> triglyceride (1-16:0, 2-18:1, 3-16:1) + 1-acylglycerophosphoethanolamine (16:0)  (cytoplasm)
   Genes: CCM_06662 or CCM_01242
   Note: Included by getModelFromHomology

219. PE (1-16:1, 2-16:1) diacylglycerol (1-16:0, 2-18:1) acyltransferase, ER membrane, EC 2.3.1.158
   diglyceride (1-16:0, 2-18:1) + phosphatidylethanolamine (1-16:1, 2-16:1) <=> triglyceride (1-16:0, 2-18:1, 3-16:1) + 1-acylglycerophosphoethanolamine (16:1)  (cytoplasm)
   Genes: CCM_06662 or CCM_01242
   Note: Included by getModelFromHomology

220. PE (1-18:0, 2-16:1) diacylglycerol (1-16:0, 2-18:1) acyltransferase, ER membrane, EC 2.3.1.158
   diglyceride (1-16:0, 2-18:1) + phosphatidylethanolamine (1-18:0, 2-16:1) <=> triglyceride (1-16:0, 2-18:1, 3-16:1) + 1-acylglycerophosphoethanolamine (18:0)  (cytoplasm)
   Genes: CCM_06662 or CCM_01242
   Note: Included by getModelFromHomology

221. PE (1-18:1, 2-16:1) diacylglycerol (1-16:0, 2-18:1) acyltransferase, ER membrane, EC 2.3.1.158
   diglyceride (1-16:0, 2-18:1) + phosphatidylethanolamine (1-18:1, 2-16:1) <=> triglyceride (1-16:0, 2-18:1, 3-16:1) + 1-acylglycerophosphoethanolamine (18:1)  (cytoplasm)
   Genes: CCM_06662 or CCM_01242
   Note: Included by getModelFromHomology

222. PC (1-16:0, 2-16:1) diacylglycerol (1-16:0, 2-18:1) acyltransferase, ER membrane, EC 2.3.1.158
   diglyceride (1-16:0, 2-18:1) + phosphatidylcholine (1-16:0, 2-16:1) <=> triglyceride (1-16:0, 2-18:1, 3-16:1) + 1-acylglycerophosphocholine (16:0)  (cytoplasm)
   Genes: CCM_06662 or CCM_01242
   Note: Included by getModelFromHomology

223. PC (1-16:1, 2-16:1) diacylglycerol (1-16:0, 2-18:1) acyltransferase, ER membrane, EC 2.3.1.158
   diglyceride (1-16:0, 2-18:1) + phosphatidylcholine (1-16:1, 2-16:1) <=> triglyceride (1-16:0, 2-18:1, 3-16:1) + 1-acylglycerophosphocholine (16:1)  (cytoplasm)
   Genes: CCM_06662 or CCM_01242
   Note: Included by getModelFromHomology

224. PC (1-18:0, 2-16:1) diacylglycerol (1-16:0, 2-18:1) acyltransferase, ER membrane, EC 2.3.1.158
   diglyceride (1-16:0, 2-18:1) + phosphatidylcholine (1-18:0, 2-16:1) <=> triglyceride (1-16:0, 2-18:1, 3-16:1) + 1-acylglycerophosphocholine (18:0)  (cytoplasm)
   Genes: CCM_06662 or CCM_01242
   Note: Included by getModelFromHomology

225. PC (1-18:1, 2-16:1) diacylglycerol (1-16:0, 2-18:1) acyltransferase, ER membrane, EC 2.3.1.158
   diglyceride (1-16:0, 2-18:1) + phosphatidylcholine (1-18:1, 2-16:1) <=> triglyceride (1-16:0, 2-18:1, 3-16:1) + 1-acylglycerophosphocholine (18:1)  (cytoplasm)
   Genes: CCM_06662 or CCM_01242
   Note: Included by getModelFromHomology

226. TAG lipase (1-16:0, 2-18:1, 3-16:1), lipid particle, EC 3.1.1.-, 3.1.1.3
   H2O + triglyceride (1-16:0, 2-18:1, 3-16:1) => H+ + palmitoleate + diglyceride (1-16:0, 2-18:1)  (cytoplasm)
   Genes: CCM_08202
   Note: Included by getModelFromHomology

227. diacylglycerol acyltransferase (1-16:0, 2-18:1, 3-18:0), ER membrane, EC 2.3.1.22, 2.3.1.26, 2.3.1.20
   stearoyl-CoA + diglyceride (1-16:0, 2-18:1) => CoA + triglyceride (1-16:0, 2-18:1, 3-18:0)  (cytoplasm)
   Genes: CCM_07840
   Note: Included by getModelFromHomology

228. TAG lipase (1-16:0, 2-18:1, 3-18:0), lipid particle, EC 3.1.1.-, 3.1.1.3
   H2O + triglyceride (1-16:0, 2-18:1, 3-18:0) => H+ + stearate + diglyceride (1-16:0, 2-18:1)  (cytoplasm)
   Genes: CCM_08202
   Note: Included by getModelFromHomology

229. diacylglycerol acyltransferase (1-16:0, 2-18:1, 3-18:1), ER membrane, EC 2.3.1.22, 2.3.1.26, 2.3.1.20
   oleoyl-CoA + diglyceride (1-16:0, 2-18:1) => CoA + triglyceride (1-16:0, 2-18:1, 3-18:1)  (cytoplasm)
   Genes: CCM_07840
   Note: Included by getModelFromHomology

230. PE (1-16:0, 2-18:1) diacylglycerol (1-16:0, 2-18:1) acyltransferase, ER membrane, EC 2.3.1.158
   diglyceride (1-16:0, 2-18:1) + phosphatidylethanolamine (1-16:0, 2-18:1) <=> triglyceride (1-16:0, 2-18:1, 3-18:1) + 1-acylglycerophosphoethanolamine (16:0)  (cytoplasm)
   Genes: CCM_06662 or CCM_01242
   Note: Included by getModelFromHomology

231. PE (1-16:1, 2-18:1) diacylglycerol (1-16:0, 2-18:1) acyltransferase, ER membrane, EC 2.3.1.158
   diglyceride (1-16:0, 2-18:1) + phosphatidylethanolamine (1-16:1, 2-18:1) <=> triglyceride (1-16:0, 2-18:1, 3-18:1) + 1-acylglycerophosphoethanolamine (16:1)  (cytoplasm)
   Genes: CCM_06662 or CCM_01242
   Note: Included by getModelFromHomology

232. PE (1-18:0, 2-18:1) diacylglycerol (1-16:0, 2-18:1) acyltransferase, ER membrane, EC 2.3.1.158
   diglyceride (1-16:0, 2-18:1) + phosphatidylethanolamine (1-18:0, 2-18:1) <=> triglyceride (1-16:0, 2-18:1, 3-18:1) + 1-acylglycerophosphoethanolamine (18:0)  (cytoplasm)
   Genes: CCM_06662 or CCM_01242
   Note: Included by getModelFromHomology

233. PE (1-18:1, 2-18:1) diacylglycerol (1-16:0, 2-18:1) acyltransferase, ER membrane, EC 2.3.1.158
   diglyceride (1-16:0, 2-18:1) + phosphatidylethanolamine (1-18:1, 2-18:1) <=> triglyceride (1-16:0, 2-18:1, 3-18:1) + 1-acylglycerophosphoethanolamine (18:1)  (cytoplasm)
   Genes: CCM_06662 or CCM_01242
   Note: Included by getModelFromHomology

234. PC (1-16:0, 2-18:1) diacylglycerol (1-16:0, 2-18:1) acyltransferase, ER membrane, EC 2.3.1.158
   diglyceride (1-16:0, 2-18:1) + phosphatidylcholine (1-16:0, 2-18:1) <=> triglyceride (1-16:0, 2-18:1, 3-18:1) + 1-acylglycerophosphocholine (16:0)  (cytoplasm)
   Genes: CCM_06662 or CCM_01242
   Note: Included by getModelFromHomology

235. PC (1-16:1, 2-18:1) diacylglycerol (1-16:0, 2-18:1) acyltransferase, ER membrane, EC 2.3.1.158
   diglyceride (1-16:0, 2-18:1) + phosphatidylcholine (1-16:1, 2-18:1) <=> triglyceride (1-16:0, 2-18:1, 3-18:1) + 1-acylglycerophosphocholine (16:1)  (cytoplasm)
   Genes: CCM_06662 or CCM_01242
   Note: Included by getModelFromHomology

236. PC (1-18:0, 2-18:1) diacylglycerol (1-16:0, 2-18:1) acyltransferase, ER membrane, EC 2.3.1.158
   diglyceride (1-16:0, 2-18:1) + phosphatidylcholine (1-18:0, 2-18:1) <=> triglyceride (1-16:0, 2-18:1, 3-18:1) + 1-acylglycerophosphocholine (18:0)  (cytoplasm)
   Genes: CCM_06662 or CCM_01242
   Note: Included by getModelFromHomology

237. PC (1-18:1, 2-18:1) diacylglycerol (1-16:0, 2-18:1) acyltransferase, ER membrane, EC 2.3.1.158
   diglyceride (1-16:0, 2-18:1) + phosphatidylcholine (1-18:1, 2-18:1) <=> triglyceride (1-16:0, 2-18:1, 3-18:1) + 1-acylglycerophosphocholine (18:1)  (cytoplasm)
   Genes: CCM_06662 or CCM_01242
   Note: Included by getModelFromHomology

238. TAG lipase (1-16:0, 2-18:1, 3-18:1), lipid particle, EC 3.1.1.-, 3.1.1.3
   H2O + triglyceride (1-16:0, 2-18:1, 3-18:1) => H+ + oleate + diglyceride (1-16:0, 2-18:1)  (cytoplasm)
   Genes: CCM_08202
   Note: Included by getModelFromHomology

239. DAG kinase (1-16:0, 2-18:1), ER membrane, EC 2.7.1.174
   CTP + diglyceride (1-16:0, 2-18:1) => CDP + H+ + phosphatidate (1-16:0, 2-18:1)  (cytoplasm)
   Genes: CCM_00191
   Note: Included by getModelFromHomology

240. nucleoside diphosphate kinase, EC 2.7.4.6
   ATP + CDP => ADP + CTP  (cytoplasm)
   Genes: CCM_07126
   Note: Included by getModelFromHomology

241. choline phosphate cytididyltransferase, EC 2.7.7.15
   choline phosphate + CTP + H+ => CDP-choline + diphosphate  (cytoplasm)
   Genes: CCM_08417
   Note: Included by getModelFromHomology

242. mevalonate kinase (ctp), EC 2.7.1.36
   (R)-mevalonate + CTP => (R)-5-phosphomevalonic acid + CDP + H+  (cytoplasm)
   Genes: CCM_07937
   Note: Included by getModelFromHomology

243. ribonucleotide reductase, EC 1.17.4.1
   CDP + TRX1 => dCDP + H2O + TRX1 disulphide  (cytoplasm)
   Genes: CCM_01863 or CCM_05761
   Note: Included by getModelFromHomology

244. nucleoside diphosphate kinase, EC 2.7.4.6
   ATP + dCDP => ADP + dCTP  (cytoplasm)
   Genes: CCM_07126
   Note: Included by getModelFromHomology

245. dCTP deaminase, EC 3.5.4.12
   dCTP + H+ + H2O => ammonium + dUTP  (cytoplasm)
   Genes: CCM_00279
   Note: Included by getModelFromHomology

246. dUTP diphosphatase, EC 3.6.1.23
   dUTP + H2O => diphosphate + dUMP + H+  (cytoplasm)
   Genes: CCM_03944 or CCM_05946
   Note: Included by getModelFromHomology

247. dCMP deaminase, EC 3.5.4.12
   dCMP + H+ + H2O <=> ammonium + dUMP  (cytoplasm)
   Genes: CCM_00279
   Note: Included by getModelFromHomology

248. thymidylate synthase, EC 2.1.1.45
   5,10-methylenetetrahydrofolate + dUMP => dihydrofolic acid + dTMP  (cytoplasm)
   Genes: CCM_02881
   Note: Included by getModelFromHomology

249. dihydrofolate reductase, EC 1.5.1.3
   dihydrofolic acid + H+ + NADPH => NADP(+) + THF  (cytoplasm)
   Genes: CCM_01813 or CCM_02881
   Note: intersect reactions between C. militaris and yeast based on KEGGID

250. dTMP kinase, EC 2.7.4.9
   ATP + dTMP => ADP + dTDP  (cytoplasm)
   Genes: CCM_04216 or CCM_09396
   Note: intersect reactions between C. militaris and yeast based on KEGGID

251. nucleoside diphosphate kinase, EC 2.7.4.6
   ATP + dTDP => ADP + dTTP  (cytoplasm)
   Genes: CCM_07126
   Note: Included by getModelFromHomology

252. cmt_DNA_c
   0.00536 dCMP + 0.00536 dGMP + 0.00507 dTMP + 0.00507 dAMP => cmtDNA  (cytoplasm)
   Note: essential reactions for C. militaris growth

253. uridylate kinase (dUMP), EC 2.7.4.14
   ATP + dUMP => ADP + dUDP  (cytoplasm)
   Genes: CCM_02335 or CCM_09396
   Note: Included by getModelFromHomology

254. nucleoside diphosphate kinase, EC 2.7.4.6
   ATP + dUDP <=> ADP + dUTP  (cytoplasm)
   Genes: CCM_07126
   Note: Included by getModelFromHomology

255. cytidylate kinase (dCMP)
   ATP + dCMP <=> ADP + dCDP  (cytoplasm)
   Genes: CCM_01353 or CCM_02335
   Note: essential reactions for C. militaris growth

256. thioredoxin reductase (NADPH), EC 1.8.1.9, 1.8.1.7
   H+ + NADPH + TRX1 disulphide => NADP(+) + TRX1  (cytoplasm)
   Genes: CCM_05420 and CCM_00029
   Note: Included by getModelFromHomology

257. hydrogen peroxide reductase (thioredoxin), EC 1.11.1.15
   hydrogen peroxide + TRX1 => 2 H2O + TRX1 disulphide  (cytoplasm)
   Genes: (CCM_00029 and CCM_03275) or CCM_03643
   Note: Included by getModelFromHomology

258. phosphoadenylyl-sulfate reductase (thioredoxin), EC 1.8.4.8
   3'-phospho-5'-adenylyl sulfate + TRX1 => adenosine 3',5'-bismonophosphate + 2 H+ + sulphite + TRX1 disulphide  (cytoplasm)
   Genes: CCM_00029 and CCM_00956
   Note: Included by getModelFromHomology

259. 3',5'-bisphosphate nucleotidase, EC 3.1.3.7
   adenosine 3',5'-bismonophosphate + H2O => AMP + phosphate  (cytoplasm)
   Genes: CCM_02127 or CCM_03264 or CCM_04056
   Note: Included by getModelFromHomology

260. sulfite reductase (NADPH2), EC 1.8.1.2
   5 H+ + 3 NADPH + sulphite => 3 H2O + hydrogen sulfide + 3 NADP(+)  (cytoplasm)
   Genes: CCM_00446 or CCM_04512
   Note: essential reactions for C. militaris growth

261. cysteine synthase, EC 2.5.1.47, 2.5.1.49
   hydrogen sulfide + O-acetyl-L-serine => acetate + H+ + L-cysteine  (cytoplasm)
   Genes: CCM_01476 or CCM_03055 or CCM_05473 or CCM_08891
   Note: Included by getModelFromHomology

262. cmt_ergothioneine-2_c
   L-cysteine + oxygen + Hercynine => H2O + S-(Hercyn-2-yl)-L-cysteine S-oxide  (cytoplasm)
   Note: essential reactions for C. militaris growth

263. cmt_ergothioneine-3_c
   S-(Hercyn-2-yl)-L-cysteine S-oxide => pyruvate + Ergothioneine  (cytoplasm)
   Note: essential reactions for C. militaris growth

264. pyruvate decarboxylase, EC 4.1.1.-, 4.1.1.1, 4.1.1.43, 4.1.1.74
   H+ + pyruvate => acetaldehyde + CO2  (cytoplasm)
   Genes: CCM_01231
   Note: Included by getModelFromHomology

265. acetaldehyde condensation, EC 4.1.1.-, 4.1.1.1, 4.1.1.43, 4.1.1.74
   2 acetaldehyde => (R)-acetoin  (cytoplasm)
   Genes: CCM_01231
   Note: Included by getModelFromHomology

266. mitochondrial alcohol dehydrogenase, EC 1.1.1.1
   acetaldehyde + H+ + NADH => ethanol + NAD  (cytoplasm)
   Genes: CCM_00356 or CCM_00451 or CCM_01942 or CCM_02484 or CCM_03363 or CCM_04357 or CCM_04723 or CCM_05747 or CCM_05807 or CCM_07377 or CCM_07863 or CCM_08262 or CCM_08721
   Note: Included by getModelFromHomology

267. alcohol dehydrogenase (ethanol to acetaldehyde), EC 1.1.1.1
   ethanol + NAD => acetaldehyde + H+ + NADH  (cytoplasm)
   Genes: CCM_00356 or CCM_00451 or CCM_01942 or CCM_02484 or CCM_03363 or CCM_04357 or CCM_04723 or CCM_05747 or CCM_05807 or CCM_07377 or CCM_07863 or CCM_08262 or CCM_08721
   Note: Included by getModelFromHomology

268. pyruvate decarboxylase (acetoin-forming), EC 4.1.1.-, 4.1.1.1, 4.1.1.43, 4.1.1.74
   acetaldehyde + H+ + pyruvate => (R)-acetoin + CO2  (cytoplasm)
   Genes: CCM_01231
   Note: Included by getModelFromHomology

269. acetaldehyde dehydrogenase, EC 1.2.1.3
   acetaldehyde + H2O + NAD => acetate + H+ + NADH  (cytoplasm)
   Genes: CCM_00452 or CCM_02203 or CCM_05126 or CCM_05450 or CCM_07151 or CCM_08475 or CCM_09155 or CCM_05384 or CCM_08195
   Note: Included by getModelFromHomology

270. cmt_ethanolamine-1_c
   acetaldehyde + ammonium + phosphate => H2O + O-phosphoethanolamine  (cytoplasm)
   Genes: CCM_00204 or CCM_02791 or CCM_02980 or CCM_06520 or CCM_08202 or CCM_08707
   Note: essential reactions for C. militaris growth

271. phosphoethanolamine cytidyltransferase, EC 2.7.7.14
   CTP + H+ + O-phosphoethanolamine => diphosphate + CDP-ethanolamine  (cytoplasm)
   Genes: CCM_09577
   Note: intersect reactions between C. militaris and yeast based on KEGGID

272. ethanolaminephosphotransferase (1-16:1, 2-16:1), ER membrane, EC 2.7.8.1, 2.7.8.2
   diglyceride (1-16:1, 2-16:1) + CDP-ethanolamine => CMP + H+ + phosphatidylethanolamine (1-16:1, 2-16:1)  (cytoplasm)
   Genes: CCM_03250 or CCM_07652
   Note: essential reactions for C. militaris growth

273. PE methyltransferase (1-16:1, 2-16:1), ER membrane, EC 2.1.1.17, 2.1.1.71
   S-adenosyl-L-methionine + phosphatidylethanolamine (1-16:1, 2-16:1) => H+ + S-adenosyl-L-homocysteine + phosphatidyl-N-methylethanolamine (1-16:1, 2-16:1)  (cytoplasm)
   Genes: CCM_04620
   Note: Included by getModelFromHomology

274. phosphatidyl-N-methylethanolamine methyltransferase (1-16:1, 2-16:1), ER membrane, EC 2.1.1.17, 2.1.1.71
   S-adenosyl-L-methionine + phosphatidyl-N-methylethanolamine (1-16:1, 2-16:1) => H+ + S-adenosyl-L-homocysteine + phosphatidyl-N,N-dimethylethanolamine (1-16:1, 2-16:1)  (cytoplasm)
   Genes: CCM_04620
   Note: Included by getModelFromHomology

275. phosphatidyl-N,N-dimethylethanolamine methyltransferase (1-16:1, 2-16:1), ER membrane, EC 2.1.1.17, 2.1.1.71
   S-adenosyl-L-methionine + phosphatidyl-N,N-dimethylethanolamine (1-16:1, 2-16:1) => H+ + S-adenosyl-L-homocysteine + phosphatidylcholine (1-16:1, 2-16:1)  (cytoplasm)
   Genes: CCM_04620
   Note: Included by getModelFromHomology

276. PC (1-16:1, 2-16:1) diacylglycerol (1-16:0, 2-16:1) acyltransferase, ER membrane, EC 2.3.1.158
   diglyceride (1-16:0, 2-16:1) + phosphatidylcholine (1-16:1, 2-16:1) <=> triglyceride (1-16:0, 2-16:1, 3-16:1) + 1-acylglycerophosphocholine (16:1)  (cytoplasm)
   Genes: CCM_06662 or CCM_01242
   Note: Included by getModelFromHomology

277. PE (1-16:0, 2-16:1) diacylglycerol (1-16:0, 2-16:1) acyltransferase, ER membrane, EC 2.3.1.158
   diglyceride (1-16:0, 2-16:1) + phosphatidylethanolamine (1-16:0, 2-16:1) <=> triglyceride (1-16:0, 2-16:1, 3-16:1) + 1-acylglycerophosphoethanolamine (16:0)  (cytoplasm)
   Genes: CCM_06662 or CCM_01242
   Note: Included by getModelFromHomology

278. PE (1-16:1, 2-16:1) diacylglycerol (1-16:0, 2-16:1) acyltransferase, ER membrane, EC 2.3.1.158
   diglyceride (1-16:0, 2-16:1) + phosphatidylethanolamine (1-16:1, 2-16:1) <=> triglyceride (1-16:0, 2-16:1, 3-16:1) + 1-acylglycerophosphoethanolamine (16:1)  (cytoplasm)
   Genes: CCM_06662 or CCM_01242
   Note: Included by getModelFromHomology

279. PE (1-18:0, 2-16:1) diacylglycerol (1-16:0, 2-16:1) acyltransferase, ER membrane, EC 2.3.1.158
   diglyceride (1-16:0, 2-16:1) + phosphatidylethanolamine (1-18:0, 2-16:1) <=> triglyceride (1-16:0, 2-16:1, 3-16:1) + 1-acylglycerophosphoethanolamine (18:0)  (cytoplasm)
   Genes: CCM_06662 or CCM_01242
   Note: Included by getModelFromHomology

280. PE (1-18:1, 2-16:1) diacylglycerol (1-16:0, 2-16:1) acyltransferase, ER membrane, EC 2.3.1.158
   diglyceride (1-16:0, 2-16:1) + phosphatidylethanolamine (1-18:1, 2-16:1) <=> triglyceride (1-16:0, 2-16:1, 3-16:1) + 1-acylglycerophosphoethanolamine (18:1)  (cytoplasm)
   Genes: CCM_06662 or CCM_01242
   Note: Included by getModelFromHomology

281. PC (1-16:0, 2-16:1) diacylglycerol (1-16:0, 2-16:1) acyltransferase, ER membrane, EC 2.3.1.158
   diglyceride (1-16:0, 2-16:1) + phosphatidylcholine (1-16:0, 2-16:1) <=> triglyceride (1-16:0, 2-16:1, 3-16:1) + 1-acylglycerophosphocholine (16:0)  (cytoplasm)
   Genes: CCM_06662 or CCM_01242
   Note: Included by getModelFromHomology

282. PC (1-18:0, 2-16:1) diacylglycerol (1-16:0, 2-16:1) acyltransferase, ER membrane, EC 2.3.1.158
   diglyceride (1-16:0, 2-16:1) + phosphatidylcholine (1-18:0, 2-16:1) <=> triglyceride (1-16:0, 2-16:1, 3-16:1) + 1-acylglycerophosphocholine (18:0)  (cytoplasm)
   Genes: CCM_06662 or CCM_01242
   Note: Included by getModelFromHomology

283. PC (1-18:1, 2-16:1) diacylglycerol (1-16:0, 2-16:1) acyltransferase, ER membrane, EC 2.3.1.158
   diglyceride (1-16:0, 2-16:1) + phosphatidylcholine (1-18:1, 2-16:1) <=> triglyceride (1-16:0, 2-16:1, 3-16:1) + 1-acylglycerophosphocholine (18:1)  (cytoplasm)
   Genes: CCM_06662 or CCM_01242
   Note: Included by getModelFromHomology

284. TAG lipase (1-16:0, 2-16:1, 3-16:1), lipid particle, EC 3.1.1.-, 3.1.1.3
   H2O + triglyceride (1-16:0, 2-16:1, 3-16:1) => H+ + palmitoleate + diglyceride (1-16:0, 2-16:1)  (cytoplasm)
   Genes: CCM_08202
   Note: Included by getModelFromHomology

285. diacylglycerol acyltransferase (1-16:0, 2-16:1, 3-16:1), ER membrane, EC 2.3.1.22, 2.3.1.26, 2.3.1.20
   palmitoleoyl-CoA(4-) + diglyceride (1-16:0, 2-16:1) => CoA + triglyceride (1-16:0, 2-16:1, 3-16:1)  (cytoplasm)
   Genes: CCM_07840
   Note: Included by getModelFromHomology

286. diacylglycerol acyltransferase (1-16:0, 2-16:1, 3-18:0), ER membrane, EC 2.3.1.22, 2.3.1.26, 2.3.1.20
   stearoyl-CoA + diglyceride (1-16:0, 2-16:1) => CoA + triglyceride (1-16:0, 2-16:1, 3-18:0)  (cytoplasm)
   Genes: CCM_07840
   Note: Included by getModelFromHomology

287. TAG lipase (1-16:0, 2-16:1, 3-18:0), lipid particle, EC 3.1.1.-, 3.1.1.3
   H2O + triglyceride (1-16:0, 2-16:1, 3-18:0) => H+ + stearate + diglyceride (1-16:0, 2-16:1)  (cytoplasm)
   Genes: CCM_08202
   Note: Included by getModelFromHomology

288. diacylglycerol acyltransferase (1-16:0, 2-16:1, 3-18:1), ER membrane, EC 2.3.1.22, 2.3.1.26, 2.3.1.20
   oleoyl-CoA + diglyceride (1-16:0, 2-16:1) => CoA + triglyceride (1-16:0, 2-16:1, 3-18:1)  (cytoplasm)
   Genes: CCM_07840
   Note: Included by getModelFromHomology

289. PE (1-16:0, 2-18:1) diacylglycerol (1-16:0, 2-16:1) acyltransferase, ER membrane, EC 2.3.1.158
   diglyceride (1-16:0, 2-16:1) + phosphatidylethanolamine (1-16:0, 2-18:1) <=> triglyceride (1-16:0, 2-16:1, 3-18:1) + 1-acylglycerophosphoethanolamine (16:0)  (cytoplasm)
   Genes: CCM_06662 or CCM_01242
   Note: Included by getModelFromHomology

290. PE (1-16:1, 2-18:1) diacylglycerol (1-16:0, 2-16:1) acyltransferase, ER membrane, EC 2.3.1.158
   diglyceride (1-16:0, 2-16:1) + phosphatidylethanolamine (1-16:1, 2-18:1) <=> triglyceride (1-16:0, 2-16:1, 3-18:1) + 1-acylglycerophosphoethanolamine (16:1)  (cytoplasm)
   Genes: CCM_06662 or CCM_01242
   Note: Included by getModelFromHomology

291. PE (1-18:0, 2-18:1) diacylglycerol (1-16:0, 2-16:1) acyltransferase, ER membrane, EC 2.3.1.158
   diglyceride (1-16:0, 2-16:1) + phosphatidylethanolamine (1-18:0, 2-18:1) <=> triglyceride (1-16:0, 2-16:1, 3-18:1) + 1-acylglycerophosphoethanolamine (18:0)  (cytoplasm)
   Genes: CCM_06662 or CCM_01242
   Note: Included by getModelFromHomology

292. PE (1-18:1, 2-18:1) diacylglycerol (1-16:0, 2-16:1) acyltransferase, ER membrane, EC 2.3.1.158
   diglyceride (1-16:0, 2-16:1) + phosphatidylethanolamine (1-18:1, 2-18:1) <=> triglyceride (1-16:0, 2-16:1, 3-18:1) + 1-acylglycerophosphoethanolamine (18:1)  (cytoplasm)
   Genes: CCM_06662 or CCM_01242
   Note: Included by getModelFromHomology

293. PC (1-16:0, 2-18:1) diacylglycerol (1-16:0, 2-16:1) acyltransferase, ER membrane, EC 2.3.1.158
   diglyceride (1-16:0, 2-16:1) + phosphatidylcholine (1-16:0, 2-18:1) <=> triglyceride (1-16:0, 2-16:1, 3-18:1) + 1-acylglycerophosphocholine (16:0)  (cytoplasm)
   Genes: CCM_06662 or CCM_01242
   Note: Included by getModelFromHomology

294. PC (1-16:1, 2-18:1) diacylglycerol (1-16:0, 2-16:1) acyltransferase, ER membrane, EC 2.3.1.158
   diglyceride (1-16:0, 2-16:1) + phosphatidylcholine (1-16:1, 2-18:1) <=> triglyceride (1-16:0, 2-16:1, 3-18:1) + 1-acylglycerophosphocholine (16:1)  (cytoplasm)
   Genes: CCM_06662 or CCM_01242
   Note: Included by getModelFromHomology

295. PC (1-18:0, 2-18:1) diacylglycerol (1-16:0, 2-16:1) acyltransferase, ER membrane, EC 2.3.1.158
   diglyceride (1-16:0, 2-16:1) + phosphatidylcholine (1-18:0, 2-18:1) <=> triglyceride (1-16:0, 2-16:1, 3-18:1) + 1-acylglycerophosphocholine (18:0)  (cytoplasm)
   Genes: CCM_06662 or CCM_01242
   Note: Included by getModelFromHomology

296. PC (1-18:1, 2-18:1) diacylglycerol (1-16:0, 2-16:1) acyltransferase, ER membrane, EC 2.3.1.158
   diglyceride (1-16:0, 2-16:1) + phosphatidylcholine (1-18:1, 2-18:1) <=> triglyceride (1-16:0, 2-16:1, 3-18:1) + 1-acylglycerophosphocholine (18:1)  (cytoplasm)
   Genes: CCM_06662 or CCM_01242
   Note: Included by getModelFromHomology

297. TAG lipase (1-16:0, 2-16:1, 3-18:1), lipid particle, EC 3.1.1.-, 3.1.1.3
   H2O + triglyceride (1-16:0, 2-16:1, 3-18:1) => H+ + oleate + diglyceride (1-16:0, 2-16:1)  (cytoplasm)
   Genes: CCM_08202
   Note: Included by getModelFromHomology

298. DAG kinase (1-16:0, 2-16:1), ER membrane, EC 2.7.1.174
   CTP + diglyceride (1-16:0, 2-16:1) => CDP + H+ + phosphatidate (1-16:0, 2-16:1)  (cytoplasm)
   Genes: CCM_00191
   Note: Included by getModelFromHomology

299. nucleoside diphosphatase, EC 3.6.1.5
   CDP + H2O => CMP + H+ + phosphate  (cytoplasm)
   Genes: CCM_00441 or CCM_07752
   Note: intersect reactions between C. militaris and yeast based on KEGGID

300. CDP-diacylglycerol synthase (1-16:0, 2-16:1), ER membrane, EC 2.7.7.41
   CTP + H+ + phosphatidate (1-16:0, 2-16:1) <=> diphosphate + CDP-diacylglycerol (1-16:0, 2-16:1)  (cytoplasm)
   Genes: CCM_00191 or CCM_01859 or CCM_07706
   Note: Included by getModelFromHomology

301. PS synthase (1-16:0, 2-16:1), ER membrane, EC 2.7.8.8
   L-serine + CDP-diacylglycerol (1-16:0, 2-16:1) => CMP + H+ + phosphatidyl-L-serine (1-16:0, 2-16:1)  (cytoplasm)
   Genes: CCM_01247
   Note: Included by getModelFromHomology

302. PS decarboxylase (1-16:0, 2-16:1), mitochondrial membrane, EC 4.1.1.65
   H+ + phosphatidyl-L-serine (1-16:0, 2-16:1) => CO2 + phosphatidylethanolamine (1-16:0, 2-16:1)  (cytoplasm)
   Genes: CCM_05648 or CCM_06063 or CCM_07932 or CCM_08421 or CCM_09213
   Note: Included by getModelFromHomology

303. PE methyltransferase (1-16:0, 2-16:1), ER membrane, EC 2.1.1.17, 2.1.1.71
   S-adenosyl-L-methionine + phosphatidylethanolamine (1-16:0, 2-16:1) => H+ + S-adenosyl-L-homocysteine + phosphatidyl-N-methylethanolamine (1-16:0, 2-16:1)  (cytoplasm)
   Genes: CCM_04620
   Note: Included by getModelFromHomology

304. phosphatidyl-N-methylethanolamine methyltransferase (1-16:0, 2-16:1), ER membrane, EC 2.1.1.17, 2.1.1.71
   S-adenosyl-L-methionine + phosphatidyl-N-methylethanolamine (1-16:0, 2-16:1) => H+ + S-adenosyl-L-homocysteine + phosphatidyl-N,N-dimethylethanolamine (1-16:0, 2-16:1)  (cytoplasm)
   Genes: CCM_04620
   Note: Included by getModelFromHomology

305. phosphatidyl-N,N-dimethylethanolamine methyltransferase (1-16:0, 2-16:1), ER membrane, EC 2.1.1.17, 2.1.1.71
   S-adenosyl-L-methionine + phosphatidyl-N,N-dimethylethanolamine (1-16:0, 2-16:1) => H+ + S-adenosyl-L-homocysteine + phosphatidylcholine (1-16:0, 2-16:1)  (cytoplasm)
   Genes: CCM_04620
   Note: Included by getModelFromHomology

306. PC (1-16:0, 2-16:1) diacylglycerol (1-18:0, 2-16:1) acyltransferase, ER membrane, EC 2.3.1.158
   diglyceride (1-18:0, 2-16:1) + phosphatidylcholine (1-16:0, 2-16:1) <=> triglyceride (1-18:0, 2-16:1, 3-16:1) + 1-acylglycerophosphocholine (16:0)  (cytoplasm)
   Genes: CCM_06662 or CCM_01242
   Note: Included by getModelFromHomology

307. PE (1-16:0, 2-16:1) diacylglycerol (1-18:0, 2-16:1) acyltransferase, ER membrane, EC 2.3.1.158
   diglyceride (1-18:0, 2-16:1) + phosphatidylethanolamine (1-16:0, 2-16:1) <=> triglyceride (1-18:0, 2-16:1, 3-16:1) + 1-acylglycerophosphoethanolamine (16:0)  (cytoplasm)
   Genes: CCM_06662 or CCM_01242
   Note: Included by getModelFromHomology

308. PE (1-16:1, 2-16:1) diacylglycerol (1-18:0, 2-16:1) acyltransferase, ER membrane, EC 2.3.1.158
   diglyceride (1-18:0, 2-16:1) + phosphatidylethanolamine (1-16:1, 2-16:1) <=> triglyceride (1-18:0, 2-16:1, 3-16:1) + 1-acylglycerophosphoethanolamine (16:1)  (cytoplasm)
   Genes: CCM_06662 or CCM_01242
   Note: Included by getModelFromHomology

309. PE (1-18:0, 2-16:1) diacylglycerol (1-18:0, 2-16:1) acyltransferase, ER membrane, EC 2.3.1.158
   diglyceride (1-18:0, 2-16:1) + phosphatidylethanolamine (1-18:0, 2-16:1) <=> triglyceride (1-18:0, 2-16:1, 3-16:1) + 1-acylglycerophosphoethanolamine (18:0)  (cytoplasm)
   Genes: CCM_06662 or CCM_01242
   Note: Included by getModelFromHomology

310. PE (1-18:1, 2-16:1) diacylglycerol (1-18:0, 2-16:1) acyltransferase, ER membrane, EC 2.3.1.158
   diglyceride (1-18:0, 2-16:1) + phosphatidylethanolamine (1-18:1, 2-16:1) <=> triglyceride (1-18:0, 2-16:1, 3-16:1) + 1-acylglycerophosphoethanolamine (18:1)  (cytoplasm)
   Genes: CCM_06662 or CCM_01242
   Note: Included by getModelFromHomology

311. PC (1-16:1, 2-16:1) diacylglycerol (1-18:0, 2-16:1) acyltransferase, ER membrane, EC 2.3.1.158
   diglyceride (1-18:0, 2-16:1) + phosphatidylcholine (1-16:1, 2-16:1) <=> triglyceride (1-18:0, 2-16:1, 3-16:1) + 1-acylglycerophosphocholine (16:1)  (cytoplasm)
   Genes: CCM_06662 or CCM_01242
   Note: Included by getModelFromHomology

312. PC (1-18:0, 2-16:1) diacylglycerol (1-18:0, 2-16:1) acyltransferase, ER membrane, EC 2.3.1.158
   diglyceride (1-18:0, 2-16:1) + phosphatidylcholine (1-18:0, 2-16:1) <=> triglyceride (1-18:0, 2-16:1, 3-16:1) + 1-acylglycerophosphocholine (18:0)  (cytoplasm)
   Genes: CCM_06662 or CCM_01242
   Note: Included by getModelFromHomology